Retinol metabolism in Holzapfeliella floricola DSM 23037 = JCM 16512
Subsystem of Lactobacillus floricola DSM 23037 = JCM 16512 (Tjmoutinho/Lactobacillus), a genome-scale metabolic model of Holzapfeliella floricola DSM 23037 = JCM 16512. It holds 4 reactions and 2 genes.
The model file names no subsystems; reactions are grouped by the subsystem or pathway that their identifiers have in BiGG, VMH, KEGG or MetaCyc, so a group may be only a fragment of its pathway.

1. Palmitoyl-CoA:retinol O-acyltransferase (rxn01701_c), EC 2.3.1.76
   Palmitoyl-CoA + Retinol <=> CoA + Retinol palmitate  (cytosol)
   Genes: 1423744_._3_._peg_._660

2. Acyl-CoA:retinol O-acyltransferase (rxn06160_c), EC 2.3.1.76
   Retinol + Acyl-CoA <=> CoA + H+ + Retinyl ester  (cytosol)
   Genes: 1423744_._3_._peg_._660

3. Retinol:NAD+ oxidoreductase (rxn01530_c), EC 1.1.1.1, 1.1.1.105
   NAD + Retinol <=> NADH + H+ + Retinal  (cytosol)
   Genes: 1423744_._3_._peg_._2056

4. Palmitoyl-CoA:retinol O-acyltransferase (rxn11892_c), EC 2.3.1.76
   Palmitoyl-CoA + 11-cis-Retinol <=> CoA + 11-cis-Retinyl palmitate  (cytosol)
   Genes: 1423744_._3_._peg_._660

Genes: 1423744_._3_._peg_._660, 1423744_._3_._peg_._2056